Pyruvate metabolism in an organism or community that the file does not name
Subsystem of Tepidimicrobiaceae_MAG_09_testmultiplegenomes (TheMEMOLab/SalmonMicrobialGenomeAtlas_SMGA), a genome-scale metabolic model of an organism or community that the file does not name. It holds 9 reactions and 10 genes.

1. acetate kinase (ACKr), EC 2.7.2.1, 2.7.2.15
   Acetate + ATP <-> Acetyl phosphate + ADP  (cytosol)
   Genes: Tepidimicrobiaceae_MAG_09__testmultiplegenomes.RAST.CDS.1492

2. alcohol dehydrogenase (butanol) (ALCD4), EC 1.1.1, 1.1.1.-
   butanol + Nicotinamide adenine dinucleotide <-> Butanal + proton + Nicotinamide adenine dinucleotide - reduced  (cytosol)
   Genes: Tepidimicrobiaceae_MAG_09__testmultiplegenomes.RAST.CDS.174 or Tepidimicrobiaceae_MAG_09__testmultiplegenomes.RAST.CDS.2240

3. Dihydroxyacetone phosphotransferase (DHAPT), EC 2.7.1.121
   glycerone + Phosphoenolpyruvate -> Dihydroxyacetone phosphate + Pyruvate  (cytosol)
   Genes: Tepidimicrobiaceae_MAG_09__testmultiplegenomes.RAST.CDS.1153

4. Methylglyoxal Synthase (MGSA), EC 4.2.3.3
   Dihydroxyacetone phosphate -> methylglyoxal + hydrogenphosphate  (cytosol)
   Genes: Tepidimicrobiaceae_MAG_09__testmultiplegenomes.RAST.CDS.2169

5. pyruvate dehydrogenase (PDH), EC 1.2.1, 1.2.1.51, 1.2.4.1
   Coenzyme A + Nicotinamide adenine dinucleotide + Pyruvate -> Acetyl-CoA + Carbon dioxide + Nicotinamide adenine dinucleotide - reduced  (cytosol)
   Genes: Tepidimicrobiaceae_MAG_09__testmultiplegenomes.RAST.CDS.1012

6. Acetyl-CoA:carbon-dioxide ligase (ADP-forming) (ACCOACL)
   Acetyl-CoA + Carboxybiotin-carboxyl-carrier protein -> Holocarboxylase (biotin covalent bound to Lys residue of apoC) + Malonyl-CoA  (cytosol)
   Genes: Tepidimicrobiaceae_MAG_09__testmultiplegenomes.RAST.CDS.217 and Tepidimicrobiaceae_MAG_09__testmultiplegenomes.RAST.CDS.217

7. Pyruvate-flavodoxin oxidoreductase (EC 1.2.7.-) (POR4)
   Acetyl-CoA + Carbon dioxide + Reduced ferredoxin <-> Coenzyme A + Oxidized ferredoxin + proton + Pyruvate  (cytosol)
   Genes: Tepidimicrobiaceae_MAG_09__testmultiplegenomes.RAST.CDS.867 or Tepidimicrobiaceae_MAG_09__testmultiplegenomes.RAST.CDS.981

8. L-Lactate dehydrogenase (ubiquinone) (L_LACD2), EC 1.1.2.3
   L-lactate + Ubiquinone-8 -> Pyruvate + Ubiquinol-8  (cytosol)
   Genes: Tepidimicrobiaceae_MAG_09__testmultiplegenomes.RAST.CDS.868

9. L-Lactate dehydrogenase (menaquinone) (L_LACD3), EC 1.1.2.3
   L-lactate + Menaquinone 8 -> Menaquinol 8 + Pyruvate  (cytosol)
   Genes: Tepidimicrobiaceae_MAG_09__testmultiplegenomes.RAST.CDS.868

Genes: Tepidimicrobiaceae_MAG_09__testmultiplegenomes.RAST.CDS.217, Tepidimicrobiaceae_MAG_09__testmultiplegenomes.RAST.CDS.1492, Tepidimicrobiaceae_MAG_09__testmultiplegenomes.RAST.CDS.174, Tepidimicrobiaceae_MAG_09__testmultiplegenomes.RAST.CDS.2240, Tepidimicrobiaceae_MAG_09__testmultiplegenomes.RAST.CDS.1153, Tepidimicrobiaceae_MAG_09__testmultiplegenomes.RAST.CDS.868, Tepidimicrobiaceae_MAG_09__testmultiplegenomes.RAST.CDS.2169, Tepidimicrobiaceae_MAG_09__testmultiplegenomes.RAST.CDS.1012, Tepidimicrobiaceae_MAG_09__testmultiplegenomes.RAST.CDS.867, Tepidimicrobiaceae_MAG_09__testmultiplegenomes.RAST.CDS.981